NAD salvage pathway I (PNC VI cycle) in an organism or community that the file does not name
Subsystem of BL7 (wtscott31/megasphaera-mjr8396c-gem), a genome-scale metabolic model of an organism or community that the file does not name. It holds 3 reactions and 2 genes.

1. Nicotinamide amidohydrolase (rxn00938_c0), EC 3.5.1.19
   H2O + Nicotinamide → NH3 + Niacin  (cytosol)
   Genes: APHX01000018_1_54

2. Nicotinate D-ribonucleotide:diphosphate phosphoribosyltransferase (rxn01265_c0), EC 6.3.4.21
   PRPP + Niacin → PPi + Nicotinate ribonucleotide  (cytosol)
   Genes: APHX01000023_1_125

3. nicotinic acid mononucleotide pyrophosphorylase (rxn08981_c0), EC 6.3.4.21
   H2O + ATP + PRPP + Niacin → PPi + Phosphate + H+ + ADP + Nicotinate ribonucleotide  (cytosol)
   Genes: APHX01000023_1_125